A KEGG organism pathway
Organism: Acinetobacter sp. DUT-2 (Prokaryotes > Bacteria > other Gammaproteobacteria > Acinetobacter)
Projected from a reference pathway through KEGG orthologs, so not all of it need apply to this organism.
Only part of this genome's gene assignments is listed here.

Genes:
* A0J50_15685: polyribonucleotide nucleotidyltransferase [K00962; EC 2.7.7.8]
* A0J50_06235: replicative DNA helicase [K02314; EC 5.6.2.3]
* A0J50_14215: DNA polymerase I [K02335; EC 2.7.7.7]
* A0J50_10120: DNA polymerase III subunit alpha [K02337; EC 2.7.7.7]
* A0J50_17810: DNA polymerase III subunit beta [K02338; EC 2.7.7.7]
* A0J50_16360: DNA polymerase III subunit chi [K02339; EC 2.7.7.7]
* A0J50_14890: DNA polymerase III subunit delta [K02340; EC 2.7.7.7]
* A0J50_09595: DNA polymerase III subunit delta' [K02341; EC 2.7.7.7]
* A0J50_13025: ATP-dependent dsDNA exonuclease [K03546]
* ruvB (A0J50_04435): Holliday junction DNA helicase RuvB [K03551; EC 5.6.2.4]
* A0J50_15700: exodeoxyribonuclease V subunit alpha [K03581; EC 3.1.11.5]
* A0J50_15705: exonuclease V subunit beta [K03582; EC 3.1.11.5]
* A0J50_15710: exonuclease V subunit gamma [K03583; EC 3.1.11.5]
* A0J50_15275: ATP-dependent DNA helicase PcrA [K03657; EC 5.6.2.4]
* recR (A0J50_09135): recombination protein RecR [K06187]
* A0J50_12175: DNA polymerase III subunit epsilon [K14159; EC 3.1.26.4, 2.7.7.7]
* A0J50_06650: helicase [K15255; EC 5.6.2.3]

This pathway is Homologous recombination - Acinetobacter sp. DUT-2.
KEGG pathway acw03440
Class: Genetic Information Processing > Replication and repair

Homologous recombination (HR) is essential for the accurate repair of DNA double-strand breaks (DSBs), potentially lethal lesions. HR takes place in the late S-G2 phase of the cell cycle and involves the generation of a single-stranded region of DNA, followed by strand invasion, formation of a Holliday junction, DNA synthesis using the intact strand as a template, branch migration and resolution. It is investigated that RecA/Rad51 family proteins play a central role. The breast cancer susceptibility protein Brca2 and the RecQ helicase BLM (Bloom syndrome mutated) are tumor suppressors that maintain genome integrity, at least in part, through HR.
